PWY66-429 in Brevundimonas naejangsanensis
Subsystem of Brevundimonas-naejangsanensis (paromita98/RECONSTRUCTION-OF-GENOME-SCALE-METABOLIC-MODEL), a genome-scale metabolic model of Brevundimonas naejangsanensis. It holds 9 reactions and 6 genes.

1. Octanoyl-[acyl-carrier protein]:malonyl-[acyl-carrier-protein] C-acyltransferase (decarboxylating), EC 2.3.1.179, 2.3.1.41
   H+ + Octanoyl-ACP + Malonyl-acyl-carrierprotein- -> CO2 + 3-oxodecanoyl-acp + ACP  (cytosol)
   Genes: NZ_CP032707_1_187914_189416 or NZ_CP032707_1_2507340_2506090 or NZ_CP032707_1_2546047_2547633 or NZ_CP032707_1_2792809_2791844 or NZ_CP032707_1_32510_31239 or NZ_CP032707_1_981574_982797

2. acetyl-CoA:[acyl-carrier-protein] S-acetyltransferase, EC 2.3.1.180
   Acetyl-CoA + ACP <-> CoA + Acetyl-ACP  (cytosol)
   Genes: NZ_CP032707_1_187914_189416 or NZ_CP032707_1_2546047_2547633 or NZ_CP032707_1_2792809_2791844

3. Acyl-[acyl-carrier-protein]:malonyl-[acyl-carrier-protein] C-acyltransferase (decarboxylating), EC 2.3.1.179, 2.3.1.41
   H+ + Malonyl-acyl-carrierprotein- + Acetyl-ACP -> CO2 + Acetoacetyl-ACP + ACP  (cytosol)
   Genes: NZ_CP032707_1_187914_189416 or NZ_CP032707_1_2507340_2506090 or NZ_CP032707_1_2546047_2547633 or NZ_CP032707_1_2792809_2791844 or NZ_CP032707_1_32510_31239 or NZ_CP032707_1_981574_982797

4. Malonyl-CoA:[acyl-carrier-protein] S-malonyltransferase, EC 2.3.1.86
   Malonyl-CoA + ACP -> CoA + Malonyl-acyl-carrierprotein-  (cytosol)
   Genes: NZ_CP032707_1_187914_189416 or NZ_CP032707_1_2546047_2547633

5. Tetradecanoyl-[acyl-carrier protein]:malonyl-[acyl-carrier-protein] C-acyltransferase (decarboxylating), EC 2.3.1.179, 2.3.1.41
   H+ + Myristoyl-ACP + Malonyl-acyl-carrierprotein- -> CO2 + 3-oxohexadecanoyl-acp + ACP  (cytosol)
   Genes: NZ_CP032707_1_187914_189416 or NZ_CP032707_1_2507340_2506090 or NZ_CP032707_1_2546047_2547633 or NZ_CP032707_1_2792809_2791844 or NZ_CP032707_1_32510_31239 or NZ_CP032707_1_981574_982797

6. dodecanoyl-[acyl-carrier-protein]:malonyl-[acyl-carrier-protein] C-acyltransferase (decarboxylating), EC 2.3.1.179, 2.3.1.41
   H+ + Dodecanoyl-ACP + Malonyl-acyl-carrierprotein- -> CO2 + 3-oxotetradecanoyl-acp + ACP  (cytosol)
   Genes: NZ_CP032707_1_187914_189416 or NZ_CP032707_1_2507340_2506090 or NZ_CP032707_1_2546047_2547633 or NZ_CP032707_1_2792809_2791844 or NZ_CP032707_1_32510_31239 or NZ_CP032707_1_981574_982797

7. butyryl-[acyl-carrier protein]:malonyl-[acyl-carrier-protein] C-acyltransferase (decarboxylating), EC 2.3.1.179, 2.3.1.41
   H+ + Butyryl-ACP + Malonyl-acyl-carrierprotein- -> CO2 + 3-Oxohexanoyl-[acp] + ACP  (cytosol)
   Genes: NZ_CP032707_1_187914_189416 or NZ_CP032707_1_2507340_2506090 or NZ_CP032707_1_2546047_2547633 or NZ_CP032707_1_2792809_2791844 or NZ_CP032707_1_32510_31239 or NZ_CP032707_1_981574_982797

8. Decanoyl-[acyl-carrier protein]:malonyl-[acyl-carrier-protein] C-acyltransferase (decarboxylating), EC 2.3.1.179, 2.3.1.41
   H+ + Decanoyl-ACP + Malonyl-acyl-carrierprotein- -> CO2 + 3-oxododecanoyl-acp + ACP  (cytosol)
   Genes: NZ_CP032707_1_187914_189416 or NZ_CP032707_1_2507340_2506090 or NZ_CP032707_1_2546047_2547633 or NZ_CP032707_1_2792809_2791844 or NZ_CP032707_1_32510_31239 or NZ_CP032707_1_981574_982797

9. hexanoyl-[acyl-carrier protein]:malonyl-[acyl-carrier-protein] C-acyltransferase (decarboxylating), EC 2.3.1.179, 2.3.1.41
   H+ + Hexanoyl-ACP + Malonyl-acyl-carrierprotein- -> CO2 + 3-oxooctanoyl-acp + ACP  (cytosol)
   Genes: NZ_CP032707_1_187914_189416 or NZ_CP032707_1_2507340_2506090 or NZ_CP032707_1_2546047_2547633 or NZ_CP032707_1_2792809_2791844 or NZ_CP032707_1_32510_31239 or NZ_CP032707_1_981574_982797